# Glycerolipid metabolism - Campylobacter coli RM4661
KEGG pathway ccy00561
Organism: Campylobacter coli RM4661 (Prokaryotes > Bacteria > Campylobacterota > Campylobacter)
Projected from a reference pathway through KEGG orthologs, so not all of it need apply to this organism.
Class: Metabolism > Lipid metabolism

Reactions:
  1-Acyl-sn-glycerol 3-phosphate => Phosphatidate. Phosphatidate + CoA <=> 1-Acyl-sn-glycerol 3-phosphate + Acyl-CoA (R02241, EC 2.3.1.51). Catalysed by 1-acyl-sn-glycerol-3-phosphate acyltransferase: YSS_02395.
  Acyl phosphate + sn-Glycerol 3-phosphate => 1-Acyl-sn-glycerol 3-phosphate. Acyl phosphate + sn-Glycerol 3-phosphate <=> 1-Acyl-sn-glycerol 3-phosphate + Orthophosphate (R12241, EC 2.3.1.275). Catalysed by acyl phosphate:glycerol-3-phosphate acyltransferase: YSS_01565.
  1,2-Diacyl-sn-glycerol => Phosphatidate. ATP + 1,2-Diacyl-sn-glycerol <=> ADP + Phosphatidate (R02240, EC 2.7.1.107). Catalysed by diacylglycerol kinase (ATP): YSS_08400.
  Glycerol <=> D-Glyceraldehyde. Glycerol + NADP+ <=> D-Glyceraldehyde + NADPH + H+ (R01041, EC 1.1.1.2). Catalysed by alcohol dehydrogenase (NADP+): YSS_08305.
  Acyl-[acyl-carrier protein] => Acyl phosphate. Acyl-[acyl-carrier protein] + Orthophosphate <=> Acyl phosphate + Acyl-carrier protein (R12240, EC 2.3.1.274). Catalysed by phosphate acyltransferase: YSS_01425.
